Peptidoglycan biosynthesis in Lactobacillus paragasseri JV-V03
Subsystem of 525326.3 (emmamglass/ProbioticsAndWomensHealth), a genome-scale metabolic model of Lactobacillus paragasseri JV-V03. It holds 8 reactions and 10 genes.
The model file names no subsystems; reactions are grouped by the subsystem or pathway that their identifiers have in BiGG, VMH, KEGG or MetaCyc, so a group may be only a fragment of its pathway.
Gene identifiers with a prefix, such as lpw:LpgJCM5343_02610, appear to be sequence matches in KEGG and can belong to other species.

- UDP-N-acetylmuramoyl-L-alanyl-D-glutamyl-L-lysine + ATP + Ala-Ala <=> UDP-N-acetylmuramoyl-L-alanyl-D-glutamyl-L-lysyl-D-alanyl-D-alanine + ADP + Phosphate + H+ in the cytosol. Udp-N-Acetylmuramoyl-L-Alanyl-D-Glutamyl-L-Lysine:Alanyl-D-Alanine Ligase (Adp-Forming) (EC 6.3.2.10), encoded by lpw:LpgJCM5343_02610 or ooe:OEOE_1644 or thu:AC731_011185 or halk:CUU95_12670.
- Bactoprenyl diphosphate + H2O => Phosphate + 2 H+ + Undecaprenylphosphate in the cytosol. Undecaprenyl-diphosphate phosphohydrolase (EC 3.6.1.27), encoded by lbm:DS830_01635 or lbn:LBUCD034_1397 or lga:LGAS_0458.
- Undecaprenylphosphate + UDPMurAc(oyl-L-Ala-D-gamma-Glu-L-Lys-D-Ala-D-Ala) <=> MurAc(oyl-L-Ala-D-gamma-Glu-L-Lys-D-Ala-D-Ala)-diphospho- undecaprenol + UMP in the cytosol. Udpmurac(Oyl-L-Ala-D-Gamma-Glu-L-Lys-D-Ala-D-Ala):Undecaprenyl-Phosphate Phospho-N-Acetylmuramoyl-Pentapeptide-Transferase (EC 2.7.8.13), encoded by lpw:LpgJCM5343_12070.
- Undecaprenylphosphate + UDP-N-acetylmuramoyl-L-alanyl-D-glutamyl-6-carboxy-L-lysyl-D-alanyl- D-alanine <=> Undecaprenyl-diphospho-N-acetylmuramoyl-L-alanyl-D-glutamyl-meso-2-6-diaminopimeloyl-D-alanyl-D-alanine + UMP in the cytosol. Udp-N-Acetylmuramoyl-L-Alanyl-Gamma-D-Glutamyl-Meso-2,6-Diaminopimeloyl-D-Alanyl-D-Alanine:Undecaprenyl-Phosphate Phospho-N-Acetylmuramoyl-Pentapeptide-Transferase (EC 2.7.8.13), encoded by lpw:LpgJCM5343_12070.
- Undecaprenyl-diphospho-N-acetylmuramoyl-L-alanyl-D-glutamyl-meso-2-6-diaminopimeloyl-D-alanyl-D-alanine + UDP-N-acetylglucosamine <=> Undecaprenyl-diphospho-N-acetylmuramoyl--N-acetylglucosamine-L-ala-D-glu-meso-2-6-diaminopimeloyl-D-ala-D-ala + UDP in the cytosol. Udp-N-Acetyl-D-Glucosamine:Undecaprenyl-Diphospho-N-Acetylmuramoyl-L-Alanyl-Gamma-D-Glutamyl-Meso-2,6-Diaminopimeloyl-D-Alanyl-D-Alanine 4-Beta-N-Acetylglucosaminlytransferase (EC 2.4.1.227), encoded by lxy:O159_16300 or lpw:LpgJCM5343_12050.
- UDP-N-acetylglucosamine + MurAc(oyl-L-Ala-D-gamma-Glu-L-Lys-D-Ala-D-Ala)-diphospho- undecaprenol <=> Undecaprenyl-diphospho-N-acetylmuramoyl-(N-acetylglucosamine)-L-alanyl-gamma-D-glutamyl-L-lysyl-D-alanyl-D-alanine + UDP in the cytosol. Udp-N-Acetyl-D-Glucosamine:N-Acetyl-Alpha-D-Muramyl(Oyl-L-Ala-Gamma-D-Glu-L-Lys-D-Ala-D-Ala)-Diphosphoundecaprenol 4-Beta-N-Acetylglucosaminlytransferase (EC 2.4.1.227), encoded by lxy:O159_16300 or lpw:LpgJCM5343_12050.
- ATP + L-Lysine + UDP-N-acetylmuramoyl-L-alanyl-D-glutamate => UDP-N-acetylmuramoyl-L-alanyl-gamma-D-glutamyl-L-lysine + ADP + Phosphate + H+ in the cytosol. UDP-N-acetylmuramoyl-L-alanyl-D-glutamate:L-lysine ligase (EC 6.3.2.7), no gene assigned.
- UDP-N-acetylmuramoyl-L-alanyl-gamma-D-glutamyl-L-lysine + ATP + Ala-Ala => UDPMurAc(oyl-L-Ala-D-gamma-Glu-L-Lys-D-Ala-D-Ala) + ADP + Phosphate + H+ in the cytosol. UDP-N-acetylmuramoyl-L-alanyl-D-glutamyl-L-lysine:alanyl-D-alanine (EC 6.3.2.10), no gene assigned.

Genes: lpw:LpgJCM5343_02610, ooe:OEOE_1644, thu:AC731_011185, halk:CUU95_12670, lpw:LpgJCM5343_12070, lxy:O159_16300, lpw:LpgJCM5343_12050, lbm:DS830_01635, lbn:LBUCD034_1397, lga:LGAS_0458